One subsystem of Lactobacillus plantarum strain DmCS_001 (Tjmoutinho/Lactobacillus), a genome-scale metabolic model of Lactiplantibacillus plantarum: 108 reactions and 114 genes.
The model file names no subsystems; reactions are grouped by the subsystem or pathway that their identifiers have in BiGG, VMH, KEGG or MetaCyc, so a group may be only a fragment of its pathway.

1. hydrogenase (ubiquinone-8: 2 protons), EC 1.18.99.1
   2 H+ [cytosol] + H2 [cytosol] + Ubiquinone-8 [cytosol] → 2 H+ [extracellular] + Ubiquinol-8 [cytosol]
   Genes: 1590_._143_._peg_._1715

2. L-methionine R-oxide transport via ABC system
   H2O [cytosol] + ATP [cytosol] + L-methionine R-oxide [extracellular] → ADP [cytosol] + Phosphate [cytosol] + H+ [cytosol] + L-methionine R-oxide [cytosol]
   Genes: (1590_._143_._peg_._2130 or 1590_._143_._peg_._2807 or 1590_._143_._peg_._505) and (1590_._143_._peg_._2132 or 1590_._143_._peg_._2806 or 1590_._143_._peg_._504)

3. Lead (Pb+2) ABC transporter
   H2O [cytosol] + ATP [cytosol] + Pb [cytosol] → ADP [cytosol] + Phosphate [cytosol] + H+ [cytosol] + Pb [extracellular]
   Genes: 1590_._143_._peg_._1994 or 1590_._143_._peg_._2023 or 1590_._143_._peg_._2635

4. glycine transport in/out via proton symport, EC 2.A.3.1.-
   Glycine [extracellular] + H+ [extracellular] ⇌ Glycine [cytosol] + H+ [cytosol]
   Genes: 1590_._143_._peg_._2003 or 1590_._143_._peg_._2373 or 1590_._143_._peg_._2750

5. oligopeptide-transporting ATPase, EC 3.6.3.23, 3.A.1.5.-
   H2O [cytosol] + ATP [cytosol] + L-alanylglycine [extracellular] → ADP [cytosol] + Phosphate [cytosol] + H+ [cytosol] + L-alanylglycine [cytosol]
   Genes: 1590_._143_._peg_._1669 or 1590_._143_._peg_._1671 or 1590_._143_._peg_._1670 or (1590_._143_._peg_._1272 or 1590_._143_._peg_._1422 or 1590_._143_._peg_._1673 or 1590_._143_._peg_._2253 or 1590_._143_._peg_._2254 or 1590_._143_._peg_._3033 or 1590_._143_._peg_._3053)

6. Dipeptide transport via ABC system (ala-thr), EC 3.A.1.5.-
   H2O [cytosol] + ATP [cytosol] + ala-L-Thr-L [extracellular] → ADP [cytosol] + Phosphate [cytosol] + H+ [cytosol] + ala-L-Thr-L [cytosol]
   Genes: 1590_._143_._peg_._1669 or 1590_._143_._peg_._1671 or 1590_._143_._peg_._1670 or (1590_._143_._peg_._1272 or 1590_._143_._peg_._1422 or 1590_._143_._peg_._1673 or 1590_._143_._peg_._2253 or 1590_._143_._peg_._2254 or 1590_._143_._peg_._3033 or 1590_._143_._peg_._3053)

7. Dipeptide transport via ABC system (ala-glu), EC 3.A.1.5.-
   H2O [cytosol] + ATP [cytosol] + ala-L-glu-L [extracellular] → ADP [cytosol] + Phosphate [cytosol] + H+ [cytosol] + ala-L-glu-L [cytosol]
   Genes: 1590_._143_._peg_._1669 or 1590_._143_._peg_._1671 or 1590_._143_._peg_._1670 or (1590_._143_._peg_._1272 or 1590_._143_._peg_._1422 or 1590_._143_._peg_._1673 or 1590_._143_._peg_._2253 or 1590_._143_._peg_._2254 or 1590_._143_._peg_._3033 or 1590_._143_._peg_._3053)

8. salicin transport via PEP:Pyr PTS
   Phosphoenolpyruvate [cytosol] + Salicin [extracellular] ⇌ Pyruvate [cytosol] + Salicin-6P [cytosol]
   Genes: (1590_._143_._peg_._1024 or 1590_._143_._peg_._1038 or 1590_._143_._peg_._1615) and (1590_._143_._peg_._1024 or 1590_._143_._peg_._1038 or 1590_._143_._peg_._1615) and (1590_._143_._peg_._1024 or 1590_._143_._peg_._1038 or 1590_._143_._peg_._1615 or 1590_._143_._peg_._41) and 1590_._143_._peg_._1297

9. D-glucosamine transport via PEP:Pyr PTS
   Phosphoenolpyruvate [cytosol] + GLUM [extracellular] ⇌ Pyruvate [cytosol] + D-Glucosamine phosphate [cytosol]
   Genes: 1590_._143_._peg_._1297

10. D-fructose transport via PEP:Pyr PTS
   Phosphoenolpyruvate [cytosol] + D-Fructose [extracellular] ⇌ Pyruvate [cytosol] + D-fructose-1-phosphate [cytosol]
   Genes: (1590_._143_._peg_._1033 or 1590_._143_._peg_._1034 or 1590_._143_._peg_._370) and (1590_._143_._peg_._1033 or 1590_._143_._peg_._1034 or 1590_._143_._peg_._370) and 1590_._143_._peg_._1297 and 1590_._143_._peg_._370

11. mannitol transport via PEP:Pyr PTS
   Phosphoenolpyruvate [cytosol] + D-Mannitol [extracellular] ⇌ Pyruvate [cytosol] + D-mannitol-1-phosphate [cytosol]
   Genes: 1590_._143_._peg_._1297 and 1590_._143_._peg_._2222 and 1590_._143_._peg_._2224 and 1590_._143_._peg_._2224

12. maltose transport via PEP:Pyr PTS
   Phosphoenolpyruvate [cytosol] + Maltose [extracellular] ⇌ Pyruvate [cytosol] + maltose-6-phosphate [cytosol]
   Genes: 1590_._143_._peg_._1297

13. sucrose transport via PEP:Pyr PTS
   Phosphoenolpyruvate [cytosol] + Sucrose [extracellular] ⇌ Pyruvate [cytosol] + 6-Phosphosucrose [cytosol]
   Genes: (1590_._143_._peg_._2266 or 1590_._143_._peg_._2491) and (1590_._143_._peg_._2266 or 1590_._143_._peg_._2491) and 1590_._143_._peg_._1297

14. Galactitol transport via PEP:Pyr PTS
   Phosphoenolpyruvate [cytosol] + Dulcose [extracellular] ⇌ Pyruvate [cytosol] + Galactitol 1-phosphate [cytosol]
   Genes: 1590_._143_._peg_._1006 and 1590_._143_._peg_._1007 and 1590_._143_._peg_._1297

15. N-Acetyl-D-glucosamine transport via PEP:Pyr PTS
   Phosphoenolpyruvate [cytosol] + N-Acetyl-D-glucosamine [extracellular] ⇌ Pyruvate [cytosol] + N-Acetyl-D-glucosamine 6-phosphate [cytosol]
   Genes: (1590_._143_._peg_._1119 or 1590_._143_._peg_._2088) and (1590_._143_._peg_._1119 or 1590_._143_._peg_._2088) and 1590_._143_._peg_._1297

16. arbutin transport via PEP:Pyr PTS
   Phosphoenolpyruvate [cytosol] + Ursin [extracellular] ⇌ Pyruvate [cytosol] + Arbutin-6P [cytosol]
   Genes: (1590_._143_._peg_._1024 or 1590_._143_._peg_._1038 or 1590_._143_._peg_._1615) and (1590_._143_._peg_._1024 or 1590_._143_._peg_._1038 or 1590_._143_._peg_._1615) and (1590_._143_._peg_._1024 or 1590_._143_._peg_._1038 or 1590_._143_._peg_._1615 or 1590_._143_._peg_._41) and 1590_._143_._peg_._1297

17. D-sorbitol transport via PEP:Pyr PTS
   Phosphoenolpyruvate [cytosol] + Sorbitol [extracellular] ⇌ Pyruvate [cytosol] + Sorbitol 6-phosphate [cytosol]
   Genes: 1590_._143_._peg_._1297 and 1590_._143_._peg_._3004 and 1590_._143_._peg_._3006

18. D-mannose transport via PEP:Pyr PTS
   Phosphoenolpyruvate [cytosol] + D-Mannose [extracellular] ⇌ Pyruvate [cytosol] + D-mannose-6-phosphate [cytosol]
   Genes: 1590_._143_._peg_._878 or ((1590_._143_._peg_._874 or 1590_._143_._peg_._875 or 1590_._143_._peg_._880) and (1590_._143_._peg_._874 or 1590_._143_._peg_._875 or 1590_._143_._peg_._880) and 1590_._143_._peg_._1297 and 1590_._143_._peg_._879)

19. D-glucose transport via PEP:Pyr PTS
   D-Glucose [extracellular] + Phosphoenolpyruvate [cytosol] ⇌ Pyruvate [cytosol] + D-glucose-6-phosphate [cytosol]
   Genes: 1590_._143_._peg_._1297

20. trehalose transport via PEP:Pyr PTS
   Phosphoenolpyruvate [cytosol] + TRHL [extracellular] ⇌ Pyruvate [cytosol] + Trehalose 6-phosphate [cytosol]
   Genes: (1590_._143_._peg_._2202 or 1590_._143_._peg_._2203 or 1590_._143_._peg_._2472) and (1590_._143_._peg_._2202 or 1590_._143_._peg_._2203 or 1590_._143_._peg_._2472) and 1590_._143_._peg_._1297

21. cellobiose transport via PEP:Pyr PTS
   Phosphoenolpyruvate [cytosol] + CELB [extracellular] ⇌ Pyruvate [cytosol] + cellobiose 6-phoshate [cytosol]
   Genes: ((1590_._143_._peg_._1043 or 1590_._143_._peg_._1738 or 1590_._143_._peg_._2186 or 1590_._143_._peg_._2567 or 1590_._143_._peg_._2671 or 1590_._143_._peg_._40 or 1590_._143_._peg_._718 or 1590_._143_._peg_._721) and (1590_._143_._peg_._42 or 1590_._143_._peg_._568)) or (1590_._143_._peg_._2672 or 1590_._143_._peg_._41 or 1590_._143_._peg_._567)

22. Cadmium-translocating P-type ATPase, EC 3.6.3.3, 3.6.3.46, 3.A.3.-.-
   H2O [cytosol] + ATP [cytosol] + Cd2+ [cytosol] → ADP [cytosol] + Phosphate [cytosol] + H+ [cytosol] + Cd2+ [extracellular]
   Genes: 1590_._143_._peg_._1994 or 1590_._143_._peg_._2023 or 1590_._143_._peg_._2635

23. ATP phosphohydrolase (glycerol-3-phosphate-importing), EC 3.6.3.20, 7.6.2.j
   H2O [cytosol] + ATP [cytosol] + Glycerol-3-phosphate [extracellular] → ADP [cytosol] + Phosphate [cytosol] + H+ [cytosol] + Glycerol-3-phosphate [cytosol]
   Genes: 1590_._143_._peg_._94 or 1590_._143_._peg_._95

24. H2Ot5
   H2O [cytosol] → H2O [extracellular]

25. Na+/glutamate symport
   L-Glutamate [extracellular] + Na+ [extracellular] ⇌ L-Glutamate [cytosol] + Na+ [cytosol]
   Genes: 1590_._143_._peg_._1450

26. L-arabinose transport via proton symport
   H+ [extracellular] + L-Arabinose [extracellular] ⇌ H+ [cytosol] + L-Arabinose [cytosol]
   Genes: 1590_._143_._peg_._997

27. oligopeptide-transporting ATPase, EC 3.6.3.23, 3.A.1.5.-
   H2O [cytosol] + ATP [cytosol] + Cys-Gly [extracellular] → ADP [cytosol] + Phosphate [cytosol] + H+ [cytosol] + Cys-Gly [cytosol]
   Genes: 1590_._143_._peg_._1669 or 1590_._143_._peg_._1671 or 1590_._143_._peg_._1670 or (1590_._143_._peg_._1272 or 1590_._143_._peg_._1422 or 1590_._143_._peg_._1673 or 1590_._143_._peg_._2253 or 1590_._143_._peg_._2254 or 1590_._143_._peg_._3033 or 1590_._143_._peg_._3053)

28. D-gluconate transport via proton symport, reversible
   H+ [extracellular] + GLCN [extracellular] ⇌ H+ [cytosol] + GLCN [cytosol]
   Genes: 1590_._143_._peg_._1684

29. Ammonia transport via diffusion
   NH3 [extracellular] ⇌ NH3 [cytosol]
   Genes: 1590_._143_._peg_._2119

30. iron (II) transport via ABC system
   H2O [cytosol] + ATP [cytosol] + Fe2+ [extracellular] → ADP [cytosol] + Phosphate [cytosol] + H+ [cytosol] + Fe2+ [cytosol]
   Genes: 1590_._143_._peg_._1946

31. oligopeptide-transporting ATPase, EC 3.6.3.23, 3.A.1.5.-
   H2O [cytosol] + ATP [cytosol] + Gly-Met [extracellular] → ADP [cytosol] + Phosphate [cytosol] + H+ [cytosol] + Gly-Met [cytosol]
   Genes: 1590_._143_._peg_._1669 or 1590_._143_._peg_._1671 or 1590_._143_._peg_._1670 or (1590_._143_._peg_._1272 or 1590_._143_._peg_._1422 or 1590_._143_._peg_._1673 or 1590_._143_._peg_._2253 or 1590_._143_._peg_._2254 or 1590_._143_._peg_._3033 or 1590_._143_._peg_._3053)

32. phosphate-transporting ATPase, EC 3.6.3.27, 3.A.1.7.-, 7.3.2.1
   H2O [cytosol] + ATP [cytosol] + Phosphate [extracellular] ⇌ ADP [cytosol] + 2 Phosphate [cytosol] + H+ [cytosol]
   Genes: (1590_._143_._peg_._1222 or 1590_._143_._peg_._1232) and (1590_._143_._peg_._1235 or 1590_._143_._peg_._1236) and 1590_._143_._peg_._1233 and 1590_._143_._peg_._1234

33. nonpolar-amino-acid-transporting ATPase, EC 3.6.3.22
   H2O [cytosol] + ATP [cytosol] + L-Methionine [extracellular] → ADP [cytosol] + Phosphate [cytosol] + L-Methionine [cytosol] + H+ [cytosol]
   Genes: (1590_._143_._peg_._2130 or 1590_._143_._peg_._2807 or 1590_._143_._peg_._505) and (1590_._143_._peg_._2132 or 1590_._143_._peg_._2806 or 1590_._143_._peg_._504)

34. cytochrome oxidase bo3 (ubiquinol-8: 2.5 protons)
   0.5 O2 [cytosol] + 2.5 H+ [cytosol] + Ubiquinol-8 [cytosol] → H2O [cytosol] + 2.5 H+ [extracellular] + Ubiquinone-8 [cytosol]
   Genes: 1590_._143_._peg_._1715 and 1590_._143_._peg_._1716

35. Choline ABC transport
   H2O [cytosol] + ATP [cytosol] + Choline sulfate [extracellular] → ADP [cytosol] + Phosphate [cytosol] + H+ [cytosol] + Choline sulfate [cytosol]
   Genes: 1590_._143_._peg_._2934

36. zinc transport via ABC system, EC 3.A.1.15.-, 7.2.2.s
   H2O [cytosol] + ATP [cytosol] + Zn2+ [extracellular] → ADP [cytosol] + Phosphate [cytosol] + Zn2+ [cytosol] + H+ [cytosol]
   Genes: 1590_._143_._peg_._744

37. choline transport via ABC system
   H2O [cytosol] + ATP [cytosol] + Choline [extracellular] → ADP [cytosol] + Phosphate [cytosol] + H+ [cytosol] + Choline [cytosol]
   Genes: 1590_._143_._peg_._2934

38. oligopeptide-transporting ATPase, EC 3.6.3.23, 3.A.1.5.-
   H2O [cytosol] + ATP [cytosol] + ala-L-asp-L [extracellular] → ADP [cytosol] + Phosphate [cytosol] + H+ [cytosol] + ala-L-asp-L [cytosol]
   Genes: 1590_._143_._peg_._1669 or 1590_._143_._peg_._1671 or 1590_._143_._peg_._1670 or (1590_._143_._peg_._1272 or 1590_._143_._peg_._1422 or 1590_._143_._peg_._1673 or 1590_._143_._peg_._2253 or 1590_._143_._peg_._2254 or 1590_._143_._peg_._3033 or 1590_._143_._peg_._3053)

39. Gly-Phe ABC transporters, EC 3.A.1.5.-
   H2O [cytosol] + ATP [cytosol] + Gly-Phe [extracellular] → ADP [cytosol] + Phosphate [cytosol] + H+ [cytosol] + Gly-Phe [cytosol]
   Genes: 1590_._143_._peg_._1669 or 1590_._143_._peg_._1671 or 1590_._143_._peg_._1670 or (1590_._143_._peg_._1272 or 1590_._143_._peg_._1422 or 1590_._143_._peg_._1673 or 1590_._143_._peg_._2253 or 1590_._143_._peg_._2254 or 1590_._143_._peg_._3033 or 1590_._143_._peg_._3053)

40. D-serine transport via proton symport, EC 2.A.3.1.-
   H+ [extracellular] + D-Serine [extracellular] ⇌ H+ [cytosol] + D-Serine [cytosol]
   Genes: 1590_._143_._peg_._2003 or 1590_._143_._peg_._2373 or 1590_._143_._peg_._2750

41. SERt2, EC 2.A.42.-.-
   L-Serine [extracellular] + H+ [extracellular] ⇌ L-Serine [cytosol] + H+ [cytosol]
   Genes: (1590_._143_._peg_._2003 or 1590_._143_._peg_._2373 or 1590_._143_._peg_._2750) or 1590_._143_._peg_._764

42. D-xylose transport in via proton symport
   H+ [extracellular] + Xylose [extracellular] ⇌ H+ [cytosol] + Xylose [cytosol]
   Genes: 1590_._143_._peg_._997 or (1590_._143_._peg_._1534 or 1590_._143_._peg_._2141)

43. ferrichrome transport via ABC system
   H2O [cytosol] + ATP [cytosol] + Ferrichrome [extracellular] → ADP [cytosol] + Phosphate [cytosol] + H+ [cytosol] + Ferrichrome [cytosol]
   Genes: 1590_._143_._peg_._2591

44. D-methionine transport via ABC system, EC 7.4.2.j
   H2O [cytosol] + ATP [cytosol] + D-Methionine [extracellular] → ADP [cytosol] + Phosphate [cytosol] + H+ [cytosol] + D-Methionine [cytosol]
   Genes: (1590_._143_._peg_._2130 or 1590_._143_._peg_._2807 or 1590_._143_._peg_._505) and (1590_._143_._peg_._2132 or 1590_._143_._peg_._2806 or 1590_._143_._peg_._504)

45. Butyro-betaine ABC transport
   H2O [cytosol] + ATP [cytosol] + Butyro-betaine [extracellular] → ADP [cytosol] + Phosphate [cytosol] + H+ [cytosol] + Butyro-betaine [cytosol]
   Genes: 1590_._143_._peg_._413 and 1590_._143_._peg_._413 and 1590_._143_._peg_._414

46. Gly-Cys ABC transporters, EC 3.A.1.5.-
   H2O [cytosol] + ATP [cytosol] + Gly-Cys [extracellular] → ADP [cytosol] + Phosphate [cytosol] + H+ [cytosol] + Gly-Cys [cytosol]
   Genes: 1590_._143_._peg_._1669 or 1590_._143_._peg_._1671 or 1590_._143_._peg_._1670 or (1590_._143_._peg_._1272 or 1590_._143_._peg_._1422 or 1590_._143_._peg_._1673 or 1590_._143_._peg_._2253 or 1590_._143_._peg_._2254 or 1590_._143_._peg_._3033 or 1590_._143_._peg_._3053)

47. Xanthine ion-coupled transport, EC 2.A.40.-.-
   H+ [extracellular] + XAN [extracellular] ⇌ H+ [cytosol] + XAN [cytosol]
   Genes: 1590_._143_._peg_._631

48. oligopeptide-transporting ATPase, EC 3.6.3.23, 3.A.1.5.-
   H2O [cytosol] + ATP [cytosol] + Gly-Gln [extracellular] → ADP [cytosol] + Phosphate [cytosol] + H+ [cytosol] + Gly-Gln [cytosol]
   Genes: 1590_._143_._peg_._1669 or 1590_._143_._peg_._1671 or 1590_._143_._peg_._1670 or (1590_._143_._peg_._1272 or 1590_._143_._peg_._1422 or 1590_._143_._peg_._1673 or 1590_._143_._peg_._2253 or 1590_._143_._peg_._2254 or 1590_._143_._peg_._3033 or 1590_._143_._peg_._3053)

49. allantoin transport in via proton symport
   H+ [extracellular] + Allantoin [extracellular] ⇌ H+ [cytosol] + Allantoin [cytosol]
   Genes: 1590_._143_._peg_._2031

50. riboflavin transport in via proton symport
   H+ [extracellular] + Riboflavin [extracellular] ⇌ H+ [cytosol] + Riboflavin [cytosol]
   Genes: 1590_._143_._peg_._2688

51. D-alanine transport via proton symport, EC 2.A.3.1.-
   H+ [extracellular] + D-Alanine [extracellular] ⇌ H+ [cytosol] + D-Alanine [cytosol]
   Genes: (1590_._143_._peg_._2003 or 1590_._143_._peg_._2373 or 1590_._143_._peg_._2750) or (1590_._143_._peg_._2003 or 1590_._143_._peg_._2373 or 1590_._143_._peg_._2750)

52. D-galactose transport in via proton symport
   H+ [extracellular] + Galactose [extracellular] ⇌ H+ [cytosol] + Galactose [cytosol]
   Genes: 1590_._143_._peg_._997

53. cytosine transport in via proton symport
   H+ [extracellular] + Cytosine [extracellular] ⇌ H+ [cytosol] + Cytosine [cytosol]
   Genes: 1590_._143_._peg_._2031

54. Na+/malate symporter
   L-Malate [extracellular] + Na+ [extracellular] ⇌ L-Malate [cytosol] + Na+ [cytosol]
   Genes: 1590_._143_._peg_._1136 or 1590_._143_._peg_._3104

55. a-ketoglutarate/malate translocator, extracellular
   2-Oxoglutarate [cytosol] + L-Malate [extracellular] ⇌ 2-Oxoglutarate [extracellular] + L-Malate [cytosol]
   Genes: 1590_._143_._peg_._1148

56. Transport of a-ketoglutarate, extracellular, EC 2.A.1.6.-
   2-Oxoglutarate [extracellular] + H+ [extracellular] ⇌ 2-Oxoglutarate [cytosol] + H+ [cytosol]
   Genes: 1590_._143_._peg_._1136 or 1590_._143_._peg_._3104

57. Maltose permease MAL31, EC 2.A.56.-.-
   H+ [extracellular] + L-Malate [extracellular] ⇌ H+ [cytosol] + L-Malate [cytosol]
   Genes: 1590_._143_._peg_._1136 or 1590_._143_._peg_._3104

58. Thiamine transporter
   H+ [extracellular] + Thiamin [extracellular] ⇌ H+ [cytosol] + Thiamin [cytosol]
   Genes: 1590_._143_._peg_._2031

59. L-lactate reversible transport via proton symport
   H+ [extracellular] + L-Lactate [extracellular] ⇌ H+ [cytosol] + L-Lactate [cytosol]
   Genes: 1590_._143_._peg_._2747

60. L-lysine reversible transport via proton symport
   L-Lysine [extracellular] + H+ [extracellular] ⇌ L-Lysine [cytosol] + H+ [cytosol]
   Genes: 1590_._143_._peg_._439

61. Glycine betaine transport via ABC system, EC 3.A.1.12.-
   H2O [cytosol] + ATP [cytosol] + BET [extracellular] → ADP [cytosol] + Phosphate [cytosol] + H+ [cytosol] + BET [cytosol]
   Genes: (1590_._143_._peg_._413 and 1590_._143_._peg_._413 and 1590_._143_._peg_._414) or 1590_._143_._peg_._414

62. Gly-Try ABC transporters, EC 3.A.1.5.-
   H2O [cytosol] + ATP [cytosol] + Gly-Tyr [extracellular] → ADP [cytosol] + Phosphate [cytosol] + H+ [cytosol] + Gly-Tyr [cytosol]
   Genes: 1590_._143_._peg_._1669 or 1590_._143_._peg_._1671 or 1590_._143_._peg_._1670 or (1590_._143_._peg_._1272 or 1590_._143_._peg_._1422 or 1590_._143_._peg_._1673 or 1590_._143_._peg_._2253 or 1590_._143_._peg_._2254 or 1590_._143_._peg_._3033 or 1590_._143_._peg_._3053)

63. ATP phosphohydrolase (ferric-ion-transporting), EC 3.6.3.30, 7.2.2.e
   H2O [cytosol] + ATP [cytosol] + fe3 [extracellular] → ADP [cytosol] + Phosphate [cytosol] + H+ [cytosol] + fe3 [cytosol]

64. Proton sodium antiport
   H+ [cytosol] + Na+ [extracellular] ⇌ H+ [extracellular] + Na+ [cytosol]
   Genes: (1590_._143_._peg_._1443 or 1590_._143_._peg_._1897 or 1590_._143_._peg_._2305) or (1590_._143_._peg_._12 or 1590_._143_._peg_._1600 or 1590_._143_._peg_._657 or 1590_._143_._peg_._796) or (1590_._143_._peg_._12 or 1590_._143_._peg_._1600 or 1590_._143_._peg_._657 or 1590_._143_._peg_._796)

65. manganese transport in via proton symport, EC 2.A.55.-.-
   Mn2+ [extracellular] + H+ [extracellular] → Mn2+ [cytosol] + H+ [cytosol]
   Genes: 1590_._143_._peg_._132 or 1590_._143_._peg_._1665 or 1590_._143_._peg_._2196

66. cobalt transport in/out via permease (no H+)
   Co2+ [cytosol] ⇌ Co2+ [extracellular]
   Genes: 1590_._143_._peg_._1476

67. arsenobetaine transport in via ABC system
   H2O [cytosol] + ATP [cytosol] + ARSENOBETAINE [extracellular] → ADP [cytosol] + Phosphate [cytosol] + H+ [cytosol] + ARSENOBETAINE [cytosol]
   Genes: 1590_._143_._peg_._413 and 1590_._143_._peg_._413 and 1590_._143_._peg_._414

68. L-methionine S-oxide transport via ABC system
   H2O [cytosol] + ATP [cytosol] + L-Methionine S-oxide [extracellular] → ADP [cytosol] + Phosphate [cytosol] + H+ [cytosol] + L-Methionine S-oxide [cytosol]
   Genes: (1590_._143_._peg_._2130 or 1590_._143_._peg_._2807 or 1590_._143_._peg_._505) and (1590_._143_._peg_._2132 or 1590_._143_._peg_._2806 or 1590_._143_._peg_._504)

69. Mercury (Hg+2) ABC transporter
   H2O [cytosol] + ATP [cytosol] + Hg2+ [cytosol] → ADP [cytosol] + Phosphate [cytosol] + H+ [cytosol] + Hg2+ [extracellular]
   Genes: 1590_._143_._peg_._1994 or 1590_._143_._peg_._2023 or 1590_._143_._peg_._2635

70. oligopeptide-transporting ATPase, EC 3.6.3.23, 3.A.1.5.-
   H2O [cytosol] + ATP [cytosol] + Ala-Leu [extracellular] → ADP [cytosol] + Phosphate [cytosol] + H+ [cytosol] + Ala-Leu [cytosol]
   Genes: 1590_._143_._peg_._1669 or 1590_._143_._peg_._1671 or 1590_._143_._peg_._1670 or (1590_._143_._peg_._1272 or 1590_._143_._peg_._1422 or 1590_._143_._peg_._1673 or 1590_._143_._peg_._2253 or 1590_._143_._peg_._2254 or 1590_._143_._peg_._3033 or 1590_._143_._peg_._3053)

71. oligopeptide-transporting ATPase, EC 3.6.3.23
   H2O [cytosol] + ATP [cytosol] + gly-asp-L [extracellular] → ADP [cytosol] + Phosphate [cytosol] + H+ [cytosol] + gly-asp-L [cytosol]
   Genes: 1590_._143_._peg_._1669 or 1590_._143_._peg_._1671 or 1590_._143_._peg_._1670 or (1590_._143_._peg_._1272 or 1590_._143_._peg_._1422 or 1590_._143_._peg_._1673 or 1590_._143_._peg_._2253 or 1590_._143_._peg_._2254 or 1590_._143_._peg_._3033 or 1590_._143_._peg_._3053)

72. cytochrome oxidase bd (menaquinol-8: 2 protons)
   0.5 O2 [cytosol] + 2 H+ [cytosol] + Menaquinol 8 [cytosol] → H2O [cytosol] + 2 H+ [extracellular] + Menaquinone 8 [cytosol]
   Genes: 1590_._143_._peg_._1715 or 1590_._143_._peg_._1716

73. monosaccharide-transporting ATPase, EC 3.6.3.17
   H2O [cytosol] + ATP [cytosol] + D-Ribose [extracellular] → ADP [cytosol] + Phosphate [cytosol] + H+ [cytosol] + D-Ribose [cytosol]
   Genes: 1590_._143_._peg_._3010

74. Hypoxanthine ion-coupled transport
   H+ [extracellular] + HYXN [extracellular] ⇌ H+ [cytosol] + HYXN [cytosol]
   Genes: 1590_._143_._peg_._1645 or 1590_._143_._peg_._629

75. Crotono-betaine ABC transport
   H2O [cytosol] + ATP [cytosol] + crotonobetaine [extracellular] → ADP [cytosol] + Phosphate [cytosol] + H+ [cytosol] + crotonobetaine [cytosol]
   Genes: 1590_._143_._peg_._413 and 1590_._143_._peg_._413 and 1590_._143_._peg_._414

76. Dipeptide transport via ABC system (gly-pro-L), EC 3.A.1.5.-
   H2O [cytosol] + ATP [cytosol] + gly-pro-L [extracellular] → ADP [cytosol] + Phosphate [cytosol] + H+ [cytosol] + gly-pro-L [cytosol]
   Genes: 1590_._143_._peg_._1669 or 1590_._143_._peg_._1671 or 1590_._143_._peg_._1670 or (1590_._143_._peg_._1272 or 1590_._143_._peg_._1422 or 1590_._143_._peg_._1673 or 1590_._143_._peg_._2253 or 1590_._143_._peg_._2254 or 1590_._143_._peg_._3033 or 1590_._143_._peg_._3053)

77. Gly-Leu ABC transporters, EC 3.A.1.5.-
   H2O [cytosol] + ATP [cytosol] + Gly-Leu [extracellular] → ADP [cytosol] + Phosphate [cytosol] + H+ [cytosol] + Gly-Leu [cytosol]
   Genes: 1590_._143_._peg_._1669 or 1590_._143_._peg_._1671 or 1590_._143_._peg_._1670 or (1590_._143_._peg_._1272 or 1590_._143_._peg_._1422 or 1590_._143_._peg_._1673 or 1590_._143_._peg_._2253 or 1590_._143_._peg_._2254 or 1590_._143_._peg_._3033 or 1590_._143_._peg_._3053)

78. Biotin ABC transporter
   H2O [cytosol] + ATP [cytosol] + BIOT [extracellular] → ADP [cytosol] + Phosphate [cytosol] + H+ [cytosol] + BIOT [cytosol]
   Genes: 1590_._143_._peg_._2136

79. ABC-type manganese permease complex, EC 3.6.3.35, 3.A.1.15.-, 7.2.2.c
   H2O [cytosol] + ATP [cytosol] + Mn2+ [extracellular] → ADP [cytosol] + Phosphate [cytosol] + Mn2+ [cytosol] + H+ [cytosol]
   Genes: 1590_._143_._peg_._1139 and 1590_._143_._peg_._1140 and 1590_._143_._peg_._1141

80. O2 transport via diffusion
   O2 [extracellular] ⇌ O2 [cytosol]

81. Dipeptide transport via ABC system (gly-glu)
   H2O [cytosol] + ATP [cytosol] + gly-glu-L [extracellular] → ADP [cytosol] + Phosphate [cytosol] + H+ [cytosol] + gly-glu-L [cytosol]
   Genes: 1590_._143_._peg_._1669 or 1590_._143_._peg_._1671 or 1590_._143_._peg_._1670 or (1590_._143_._peg_._1272 or 1590_._143_._peg_._1422 or 1590_._143_._peg_._1673 or 1590_._143_._peg_._2253 or 1590_._143_._peg_._2254 or 1590_._143_._peg_._3033 or 1590_._143_._peg_._3053)

82. oligopeptide-transporting ATPase, EC 3.6.3.23, 3.A.1.5.-
   H2O [cytosol] + ATP [cytosol] + Ala-Gln [extracellular] → ADP [cytosol] + Phosphate [cytosol] + H+ [cytosol] + Ala-Gln [cytosol]
   Genes: 1590_._143_._peg_._1669 or 1590_._143_._peg_._1671 or 1590_._143_._peg_._1670 or (1590_._143_._peg_._1272 or 1590_._143_._peg_._1422 or 1590_._143_._peg_._1673 or 1590_._143_._peg_._2253 or 1590_._143_._peg_._2254 or 1590_._143_._peg_._3033 or 1590_._143_._peg_._3053)

83. Uracil permease, EC 2.A.40.-.-
   H+ [extracellular] + Uracil [extracellular] ⇌ H+ [cytosol] + Uracil [cytosol]
   Genes: 1590_._143_._peg_._2031 or 1590_._143_._peg_._522

84. ATP phosphohydrolase (polar-amino-acid-importing), EC 3.6.3.21, 7.4.2.1
   H2O [cytosol] + ATP [cytosol] + L-Glutamine [extracellular] → ADP [cytosol] + Phosphate [cytosol] + L-Glutamine [cytosol] + H+ [cytosol]
   Genes: 1590_._143_._peg_._1621

85. Dipeptide transport via ABC system (met-ala), EC 3.A.1.5.-
   H2O [cytosol] + ATP [cytosol] + met-L-ala-L [extracellular] → ADP [cytosol] + Phosphate [cytosol] + H+ [cytosol] + met-L-ala-L [cytosol]
   Genes: 1590_._143_._peg_._1669 or 1590_._143_._peg_._1671 or 1590_._143_._peg_._1670 or (1590_._143_._peg_._1272 or 1590_._143_._peg_._1422 or 1590_._143_._peg_._1673 or 1590_._143_._peg_._2253 or 1590_._143_._peg_._2254 or 1590_._143_._peg_._3033 or 1590_._143_._peg_._3053)

86. Dipeptide transport via ABC system (gly-asn), EC 3.A.1.5.-
   H2O [cytosol] + ATP [cytosol] + gly-asn-L [extracellular] → ADP [cytosol] + Phosphate [cytosol] + H+ [cytosol] + gly-asn-L [cytosol]
   Genes: 1590_._143_._peg_._1669 or 1590_._143_._peg_._1671 or 1590_._143_._peg_._1670 or (1590_._143_._peg_._1272 or 1590_._143_._peg_._1422 or 1590_._143_._peg_._1673 or 1590_._143_._peg_._2253 or 1590_._143_._peg_._2254 or 1590_._143_._peg_._3033 or 1590_._143_._peg_._3053)

87. Potassium uptake, EC 1.A.1.-.-
   K+ [extracellular] ⇌ K+ [cytosol]
   Genes: 1590_._143_._peg_._2354

88. oligopeptide-transporting ATPase, EC 3.6.3.23, 3.A.1.5.-
   H2O [cytosol] + ATP [cytosol] + Ala-His [extracellular] → ADP [cytosol] + Phosphate [cytosol] + H+ [cytosol] + Ala-His [cytosol]
   Genes: 1590_._143_._peg_._1669 or 1590_._143_._peg_._1671 or 1590_._143_._peg_._1670 or (1590_._143_._peg_._1272 or 1590_._143_._peg_._1422 or 1590_._143_._peg_._1673 or 1590_._143_._peg_._2253 or 1590_._143_._peg_._2254 or 1590_._143_._peg_._3033 or 1590_._143_._peg_._3053)

89. thiamine transport via ABC system, EC 7.6.2.p
   H2O [cytosol] + ATP [cytosol] + Thiamin [extracellular] → ADP [cytosol] + Phosphate [cytosol] + H+ [cytosol] + Thiamin [cytosol]
   Genes: 1590_._143_._peg_._2236 and 1590_._143_._peg_._2237

90. CO2 transporter via diffusion
   CO2 [extracellular] ⇌ CO2 [cytosol]

91. Menaquinone transport
   Menaquinone 7 [extracellular] → Menaquinone 7 [cytosol]

92. nonpolar-amino-acid-transporting ATPase, EC 3.6.3.22
   H2O [cytosol] + ATP [cytosol] + L-Isoleucine [extracellular] → ADP [cytosol] + Phosphate [cytosol] + H+ [cytosol] + L-Isoleucine [cytosol]

93. calcium transport in/out via proton antiporter, EC 2.A.19.-.-
   Ca2+ [extracellular] + H+ [cytosol] → Ca2+ [cytosol] + H+ [extracellular]

94. spermidine transport via ABC system, EC 3.6.3.31
   H2O [cytosol] + ATP [cytosol] + Spermidine [extracellular] → ADP [cytosol] + Phosphate [cytosol] + H+ [cytosol] + Spermidine [cytosol]

95. Heme transport via ABC system
   H2O [cytosol] + ATP [cytosol] + Heme [extracellular] → ADP [cytosol] + Phosphate [cytosol] + Heme [cytosol] + H+ [cytosol]

96. Pantothenate sodium symporter
   PAN [extracellular] + Na+ [extracellular] → PAN [cytosol] + Na+ [cytosol]

97. folate transport via proton simport
   H+ [extracellular] + Folate [extracellular] → H+ [cytosol] + Folate [cytosol]

98. nonpolar-amino-acid-transporting ATPase, EC 3.6.3.22
   H2O [cytosol] + ATP [cytosol] + L-Valine [extracellular] → ADP [cytosol] + Phosphate [cytosol] + H+ [cytosol] + L-Valine [cytosol]

99. NADH dehydrogenase (demethylmenaquinone-8 & 2.8 protons), EC 1.6.5.3
   NAD [cytosol] + 2.8 H+ [extracellular] + 2-Demethylmenaquinol 8 [cytosol] → NADH [cytosol] + 3.8 H+ [cytosol] + 2-Demethylmenaquinone 8 [cytosol]

100. ATP-dependent permease AUS1
   Lanosterol [extracellular] → Lanosterol [cytosol]

101. NMN permease
   Nicotinamide ribonucleotide [extracellular] → Nicotinamide ribonucleotide [cytosol]

102. sulfate transport in via proton symport, EC 2.A.53.-.-
   Sulfate [extracellular] + H+ [extracellular] → Sulfate [cytosol] + H+ [cytosol]

103. Octadecanoate transport via proton symport
   H+ [extracellular] + ocdca [extracellular] → H+ [cytosol] + ocdca [cytosol]

104. chlorideion transport out via diffusion
   Cl- [extracellular] → Cl- [cytosol]

105. Copper transport via ABC system
   H2O [cytosol] + ATP [cytosol] + Cu2+ [extracellular] → ADP [cytosol] + Phosphate [cytosol] + Cu2+ [cytosol] + H+ [cytosol]
   Genes: 1590_._143_._peg_._1994 or 1590_._143_._peg_._2023 or 1590_._143_._peg_._2635

106. Copper-transporting ATPase, EC 3.6.3.-, 3.6.3.4, 3.A.3.-.-
   H2O [cytosol] + ATP [cytosol] + Cu2+ [cytosol] → ADP [cytosol] + Phosphate [cytosol] + Cu2+ [extracellular] + H+ [cytosol]
   Genes: 1590_._143_._peg_._1994 or 1590_._143_._peg_._2023 or 1590_._143_._peg_._2635

107. Mg2+-importing ATPase, EC 3.6.3.2, 7.2.2.m
   H2O [cytosol] + ATP [cytosol] + Mg [extracellular] → ADP [cytosol] + Phosphate [cytosol] + H+ [cytosol] + Mg [cytosol]

108. magnesium transport in/out via permease (no H+), EC 1.A.35.-.-
   Mg [cytosol] ⇌ Mg [extracellular]
   Genes: 1590_._143_._peg_._1476

Genes: 1590_._143_._peg_._1715, 1590_._143_._peg_._2130, 1590_._143_._peg_._2807, 1590_._143_._peg_._505, 1590_._143_._peg_._2132, 1590_._143_._peg_._2806, 1590_._143_._peg_._504, 1590_._143_._peg_._1994, 1590_._143_._peg_._2023, 1590_._143_._peg_._2635, 1590_._143_._peg_._2003, 1590_._143_._peg_._2373, 1590_._143_._peg_._2750, 1590_._143_._peg_._1669, 1590_._143_._peg_._1671, 1590_._143_._peg_._1670, 1590_._143_._peg_._1272, 1590_._143_._peg_._1422, 1590_._143_._peg_._1673, 1590_._143_._peg_._2253, 1590_._143_._peg_._2254, 1590_._143_._peg_._3033, 1590_._143_._peg_._3053, 1590_._143_._peg_._1024, 1590_._143_._peg_._1038, 1590_._143_._peg_._1615, 1590_._143_._peg_._41, 1590_._143_._peg_._1297, 1590_._143_._peg_._1033, 1590_._143_._peg_._1034, 1590_._143_._peg_._370, 1590_._143_._peg_._94, 1590_._143_._peg_._95, 1590_._143_._peg_._1450, 1590_._143_._peg_._997, 1590_._143_._peg_._2222, 1590_._143_._peg_._2224, 1590_._143_._peg_._1684, 1590_._143_._peg_._2119, 1590_._143_._peg_._1946, 1590_._143_._peg_._1222, 1590_._143_._peg_._1232, 1590_._143_._peg_._1235, 1590_._143_._peg_._1236, 1590_._143_._peg_._1233, 1590_._143_._peg_._1234, 1590_._143_._peg_._1716, 1590_._143_._peg_._2934, 1590_._143_._peg_._744, 1590_._143_._peg_._2266, 1590_._143_._peg_._2491, 1590_._143_._peg_._1006, 1590_._143_._peg_._1007, 1590_._143_._peg_._764, 1590_._143_._peg_._1534, 1590_._143_._peg_._2141, 1590_._143_._peg_._2591, 1590_._143_._peg_._1119, 1590_._143_._peg_._2088, 1590_._143_._peg_._413, 1590_._143_._peg_._414, 1590_._143_._peg_._631, 1590_._143_._peg_._2031, 1590_._143_._peg_._2688, 1590_._143_._peg_._3004, 1590_._143_._peg_._3006, 1590_._143_._peg_._1148, 1590_._143_._peg_._1136, 1590_._143_._peg_._3104, 1590_._143_._peg_._878, 1590_._143_._peg_._874, 1590_._143_._peg_._875, 1590_._143_._peg_._880, 1590_._143_._peg_._879, 1590_._143_._peg_._2747, 1590_._143_._peg_._439, 1590_._143_._peg_._1443, 1590_._143_._peg_._1897, 1590_._143_._peg_._2305, 1590_._143_._peg_._12, 1590_._143_._peg_._1600, 1590_._143_._peg_._657, 1590_._143_._peg_._796, 1590_._143_._peg_._132, 1590_._143_._peg_._1665, 1590_._143_._peg_._2196, 1590_._143_._peg_._1476, 1590_._143_._peg_._2202, 1590_._143_._peg_._2203, 1590_._143_._peg_._2472, 1590_._143_._peg_._3010, 1590_._143_._peg_._1645, 1590_._143_._peg_._629, 1590_._143_._peg_._2136, 1590_._143_._peg_._1139, 1590_._143_._peg_._1140, 1590_._143_._peg_._1141, 1590_._143_._peg_._522, 1590_._143_._peg_._1621, 1590_._143_._peg_._2354, 1590_._143_._peg_._2236, 1590_._143_._peg_._2237, 1590_._143_._peg_._1043, 1590_._143_._peg_._1738, 1590_._143_._peg_._2186, 1590_._143_._peg_._2567, 1590_._143_._peg_._2671, 1590_._143_._peg_._40, 1590_._143_._peg_._718, 1590_._143_._peg_._721, 1590_._143_._peg_._42, 1590_._143_._peg_._568, 1590_._143_._peg_._2672, 1590_._143_._peg_._567

Subsystem: Transport